Novobiocin biosynthesis in Streptomyces cattleya (strain ATCC 35852 / DSM 46488 / JCM 4925 / NBRC 14057 / NRRL 8057)
Subsystem of Path2Models BMID000000140354, a genome-scale metabolic model of Streptomyces cattleya (strain ATCC 35852 / DSM 46488 / JCM 4925 / NBRC 14057 / NRRL 8057). It holds 2 reactions and 9 genes.
The model assigns no subsystems; reactions are grouped by the KEGG pathway of their KEGG reaction, so a group may be only a fragment of its pathway. Arrows are two-way because the pipeline did not curate directions.

reaction | equation | compartment | EC | gene rule | PMID
L-tyrosine:2-oxoglutarate aminotransferase | 2-oxoglutarate + L-tyrosine zwitterion ⇌ 3-(4-hydroxyphenyl)pyruvate + L-glutamate | intracellular | 2.6.1.1, 2.6.1.5, 2.6.1.57, 2.6.1.9 | SCAT_4896 or SCAT_0189 or SCAT_1056 or SCAT_1173 or SCAT_3188 or MetaCyc_GJCM_189_MONOMER or MetaCyc_GJCM_3212_MONOMER | -
Prephenate:NAD+ oxidoreductase(decarboxylating) | prephenate + NAD(+) ⇌ NADH(2-) + CO(2) + 3-(4-hydroxyphenyl)pyruvate | intracellular | 1.3.1.12, 1.3.1.43, 1.3.1.52 | SCAT_0961 or MetaCyc_GJCM_960_MONOMER | -